119602.565 (emmamglass/ProbioticsAndWomensHealth): Folate biosynthesis
Organism: Streptococcus dysgalactiae subsp. equisimilis
13 reactions and 10 genes.
The model file names no subsystems; reactions are grouped by the subsystem or pathway that their identifiers have in BiGG, VMH, KEGG or MetaCyc, so a group may be only a fragment of its pathway.
Gene identifiers with a prefix, such as sds:SDEG_0861, appear to be sequence matches in KEGG and can belong to other species.

reaction | equation | compartment | EC | gene rule | PMID
rxn00302_c: Gtp 8,9-Hydrolase | H2O + GTP -> Formamidopyrimidine nucleoside triphosphate + H+ | cytosol | 3.5.4.16 | sds:SDEG_0861 or fnf:BSQ88_09570 | -
rxn03419_c: Formamidopyrimidine Nucleoside Triphosphate Amidohydrolase | H2O + Formamidopyrimidine nucleoside triphosphate <-> 2,5-Diaminopyrimidine nucleoside triphosphate + Formate + H+ | cytosol | 3.5.4.16 | sds:SDEG_0861 or fnf:BSQ88_09570 | -
rxn03421_c: 2,5-Diaminopyrimidine Nucleoside Triphosphate Mutase | 2,5-Diaminopyrimidine nucleoside triphosphate <-> 2,5-Diamino-6-(5'-triphosphoryl-3',4'-trihydroxy-2'-oxopentyl)- amino-4-oxopyrimidine | cytosol | 3.5.4.16 | sds:SDEG_0861 or fnf:BSQ88_09570 | -
rxn03174_c: 2-Amino-4-Hydroxy-6-(Erythro-1,2,3-Trihydroxypropyl) Dihydropteridine Triphosphate Hydrolase | 2,5-Diamino-6-(5'-triphosphoryl-3',4'-trihydroxy-2'-oxopentyl)- amino-4-oxopyrimidine -> 7,8-Dihydroneopterin 3'-triphosphate + H2O | cytosol | 3.5.4.16 | sds:SDEG_0861 or fnf:BSQ88_09570 | -
rxn03173_c: Dihydroneopterin triphosphate pyrophosphatase | H2O + 7,8-Dihydroneopterin 3'-triphosphate -> Dihydroneopterin phosphate + PPi + H+ | cytosol | 3.6.1.-, 3.6.1.67 | fre:Franean1_4065 | -
rxn20499_c: Aminodeoxychorismate Synthase | L-Glutamine + Chorismate <-> ADC + L-Glutamate | cytosol | 2.6.1.85 | sdg:SDE12394_00925 | -
rxn19488_c: 7,8-dihydrofolate synthetase | Dihydropteroate + ATP + L-Glutamate -> Dihydrofolate + ADP + Phosphate + H+ | cytosol | 6.3.2.12, 6.3.2.17 | sdg:SDE12394_04200 or sdg:SDE12394_04865 | -
rxn19071_c: Aminodeoxychorismate Lyase | ADC -> Pyruvate + H+ + ABEE | cytosol | 4.1.3.38 | sdg:SDE12394_00925 | -
rxn30380_c: (2-amino-4-hydroxy-7,8-dihydropteridin-6-yl)methyl-diphosphate:4-aminobenzoate 2-amino-4-hydroxydihydropteridine-6-methenyltransferase | ABEE + 2-Amino-4-hydroxy-6-hydroxymethyl-7-8-dihydropteridinediphosphate -> PPi + Dihydropteroate | cytosol | 2.5.1.15 | sdg:SDE12394_04875 | -
rxn30369_c: 2-Amino-4-hydroxy-6-hydroxymethyl-7,8-dihydropteridine:4- | 6-hydroxymethyl dihydropterin + ABEE <-> H2O + Dihydropteroate | cytosol | 2.5.1.15 | sdg:SDE12394_04875 | -
rxn24829_c: Molybdenum Cofactor Biosynthesis Protein 1 | H2O + GTP -> 8-amino-2,12,12-trihydroxy-4,4a,5a,6,9,10,11,11a,12,12a-decahydro-[1,3,2]dioxaphosphinino[4',5':5,6]pyrano[3,2-g]pteridine 2-oxide + PPi + H+ | cytosol | 4.1.99.18 | mtuh:I917_06110 | -
rxn30368_c: Dihydroneopterin Aldolase | Dihydroneopterin <-> Glycolaldehyde + 6-hydroxymethyl dihydropterin | cytosol | 4.1.2.25 | sdg:SDE12394_04880 | -
rxn30396_c: 2-amino-4-hydroxy-6-hydroxymethyldihydropteridine diphosphokinase | ATP + 6-hydroxymethyl dihydropterin <-> AMP + 2 H+ + 2-Amino-4-hydroxy-6-hydroxymethyl-7-8-dihydropteridinediphosphate | cytosol | 2.7.6.3 | sdg:SDE12394_04885 | -